Degradation of flavonoids - Listeria monocytogenes SLCC7179 (serotype 3a)
KEGG pathway lmos00946
Organism: Listeria monocytogenes SLCC7179 (serotype 3a) (Prokaryotes > Bacteria > Bacilli > Listeria)
Genes are placed on KEGG's reference pathway by orthology. The organism may not use every step.
Class: Metabolism > Biosynthesis of other secondary metabolites

Flavonoids are polyphenolic compounds with the C6-C3-C6 skeleton structure. Natural flavonoids, including their O-glycoside and C-glycoside forms, are synthesized as plant secondary metabolites and thus ubiquitously found in foods of plant origin. Because of the potential health benefits of dietary flavonoids, there has been much interest in characterizing the involvement of gut microbiome and identifying key metabolites and their interactions. For example, equol metabolized from soy products is known to have estrogenic activity.

## Reactions
  Daidzin => Daidzein. Daidzin + H2O <=> Daidzein + beta-D-Glucose (R13051, EC 3.2.1.21). Catalysed by beta-glucosidase: bglX-1 (LMOSLCC7179_1701), bglX-2 (LMOSLCC7179_2752); beta-glucosidase: LMOSLCC7179_0359.
  Genistin => Genistein. Genistin + H2O <=> Genistein + beta-D-Glucose (R13052, EC 3.2.1.21). Catalysed by beta-glucosidase: bglX-1, bglX-2; beta-glucosidase: LMOSLCC7179_0359.
  Isoquercitrin => Quercetin. Isoquercitrin + H2O <=> Quercetin + beta-D-Glucose (R13065, EC 3.2.1.21). Catalysed by beta-glucosidase: bglX-1, bglX-2; beta-glucosidase: LMOSLCC7179_0359.
  Naringenin 7-O-beta-D-glucoside => Naringenin. Naringenin 7-O-beta-D-glucoside + H2O <=> Naringenin + beta-D-Glucose (R13081, EC 3.2.1.21). Catalysed by beta-glucosidase: bglX-1, bglX-2; beta-glucosidase: LMOSLCC7179_0359.
